Burkholderia.gladioli_20_model (LanCong07/maize): Exchange and demand reactions
Organism: Burkholderia gladioli
7 reactions.

Boundary reactions, extracellular space, both ways: Acetoacetate; L-Fucose; D-Galactarate; Propanoyl phosphate; Alpha,alpha'-Trehalose 6-phosphate.
Boundary reactions, cytosol, leaves the system: 4-Hydroxy-benzyl alcohol; Aminoacetaldehyde.